4-aminobutanoate degradation V in an organism or community that the file does not name
Subsystem of SRR22360830_bin.16 (ParkinsonLab/Chicken_microbiome), a genome-scale metabolic model of an organism or community that the file does not name. It holds 5 reactions.

1. Butanoyl-CoA:acetate CoA-transferase (rxn00875_c0), EC 2.8.3.8
   Acetate + Butyryl-CoA <-> Acetyl-CoA + Butyrate  (cytosol)
   KEGG R01179; MetaNetX MNXR106854

2. Acetoacetyl-CoA:acetate CoA-transferase (rxn00990_c0), EC 2.8.3.8
   Acetate + Acetoacetyl-CoA <-> Acetyl-CoA + Acetoacetate  (cytosol)
   KEGG R01359; MetaNetX MNXR95193

3. 3-hydroxy-5-oxohexanoyl-CoA:acetate CoA-transferase (rxn07623_c0), EC 2.8.3.8
   H+ + Acetyl-CoA + 3-Hydroxy-5-oxohexanoate <-> Acetate + 3-Hydroxy-5-oxohexanoyl-CoA  (cytosol)
   KEGG R07832; MetaNetX MNXR111417

4. Acyl-CoA:acetate CoA-transferase (rxn05833_c0), EC 2.8.3.8
   Acetate + Acyl-CoA -> H+ + Acetyl-CoA + Alkanate  (cytosol)
   KEGG R00393; MetaNetX MNXR106511

5. Acetyl-CoA:hexanoate-CoA transferase (rxn08733_c0), EC 2.8.3.8
   Acetyl-CoA + Hexanoate <-> Acetate + Hexanoyl-CoA  (cytosol)